A KEGG organism pathway
Organism: Dokdonia donghaensis (Prokaryotes > Bacteria > Bacteroidota > Dokdonia)
Projected from a reference pathway through KEGG orthologs, so not all of it need apply to this organism.

[Reactions]
* Sulfate => Adenylyl sulfate. ATP + Sulfate <=> Diphosphate + Adenylyl sulfate (R00529, EC 2.7.7.4). Catalysed by sulfate adenylyltransferase subunit 1: cysNC (I597_1733); sulfate adenylyltransferase subunit 2: cysD (I597_1732).
* 3'-Phosphoadenylyl sulfate => Sulfite. Thioredoxin + 3'-Phosphoadenylyl sulfate <=> Thioredoxin disulfide + Sulfite + Adenosine 3',5'-bisphosphate (R02021, EC 1.8.4.8). Catalysed by phosphoadenosine phosphosulfate reductase: cysH (I597_1731).
* Sulfite => Hydrogen sulfide. Hydrogen sulfide + 3 NADP+ + 3 H2O <=> Sulfite + 3 NADPH + 3 H+ (R00858, EC 1.8.1.2). Catalysed by sulfite reductase (NADPH) flavoprotein alpha-component: cysJ (I597_1847).

[Other genes on the map]
* I597_0498: thiosulfate dehydrogenase (quinone) large subunit [K16937; EC 1.8.5.2]

The pathway described above: Sulfur cycle - Dokdonia donghaensis
KEGG pathway ddo01320
Class: Pathway map
